A KEGG organism pathway
Organism: Klebsiella michiganensis KCTC 1686 (Prokaryotes > Bacteria > Enterobacteria > Klebsiella)
Genes are placed on KEGG's reference pathway by orthology. The organism may not use every step.

## Reaction sequence 1
1) Putrescine => gamma-L-Glutamylputrescine. ATP + L-Glutamate + Putrescine <=> ADP + Orthophosphate + gamma-L-Glutamylputrescine (R07414, EC 6.3.1.11). Catalysed by gamma-glutamylputrescine synthase: KOX_16935.
2) gamma-L-Glutamylputrescine => gamma-Glutamyl-gamma-aminobutyraldehyde. gamma-L-Glutamylputrescine + H2O + Oxygen <=> gamma-Glutamyl-gamma-aminobutyraldehyde + Ammonia + Hydrogen peroxide (R07415, EC 1.4.3.-). Catalysed by gamma-glutamylputrescine oxidase: KOX_16915.
3) gamma-Glutamyl-gamma-aminobutyraldehyde => 4-(L-gamma-Glutamylamino)butanoate. gamma-Glutamyl-gamma-aminobutyraldehyde + NAD+ + H2O <=> 4-(L-gamma-Glutamylamino)butanoate + NADH + H+ (R07417, EC 1.2.1.99). Catalysed by 4-(gamma-glutamylamino)butanal dehydrogenase: KOX_16920. Alternatively: gamma-Glutamyl-gamma-aminobutyraldehyde + NADP+ + H2O <=> 4-(L-gamma-Glutamylamino)butanoate + NADPH + H+ (R07418, EC 1.2.1.99). Catalysed by 4-(gamma-glutamylamino)butanal dehydrogenase: KOX_16920.
4) 4-(L-gamma-Glutamylamino)butanoate => 4-Aminobutanoate. 4-(L-gamma-Glutamylamino)butanoate + H2O <=> 4-Aminobutanoate + L-Glutamate (R07419, EC 3.5.1.94). Catalysed by gamma-glutamyl-gamma-aminobutyrate hydrolase: puuD (KOX_16930).

## Reaction sequence 2
1) L-Arginine => N2-Succinyl-L-arginine. Succinyl-CoA + L-Arginine <=> CoA + N2-Succinyl-L-arginine (R00832, EC 2.3.1.109). Catalysed by arginine N-succinyltransferase: KOX_18145.
2) N2-Succinyl-L-arginine => N2-Succinyl-L-ornithine. N2-Succinyl-L-arginine + 2 H2O <=> N2-Succinyl-L-ornithine + CO2 + 2 Ammonia (R04189, EC 3.5.3.23). Catalysed by succinylarginine dihydrolase: KOX_18155.
3) N2-Succinyl-L-ornithine => N-Succinyl-L-glutamate 5-semialdehyde. N2-Succinyl-L-ornithine + 2-Oxoglutarate <=> N-Succinyl-L-glutamate 5-semialdehyde + L-Glutamate (R04217, EC 2.6.1.81). Catalysed by succinylornithine aminotransferase: KOX_18140.
4) N-Succinyl-L-glutamate 5-semialdehyde => N-Succinyl-L-glutamate. N-Succinyl-L-glutamate 5-semialdehyde + NAD+ + H2O <=> N-Succinyl-L-glutamate + NADH + H+ (R05049, EC 1.2.1.71). Catalysed by succinylglutamic semialdehyde dehydrogenase: KOX_18150.
5) N-Succinyl-L-glutamate => L-Glutamate. N-Succinyl-L-glutamate + H2O <=> L-Glutamate + Succinate (R00411, EC 3.5.1.96). Catalysed by succinylglutamate desuccinylase: KOX_18160.

## Reaction sequence 3
1) L-Arginine => Agmatine. L-Arginine <=> Agmatine + CO2 (R00566, EC 4.1.1.19). Catalysed by arginine decarboxylase: KOX_02635.
2) Agmatine => Putrescine. Agmatine + H2O <=> Putrescine + Urea (R01157, EC 3.5.3.11). Catalysed by agmatinase: KOX_02630.
3) New starting compound: S-Adenosyl-L-methionine => S-Adenosylmethioninamine. S-Adenosyl-L-methionine + H+ <=> S-Adenosylmethioninamine + CO2 (R00178, EC 4.1.1.50). Catalysed by S-adenosylmethionine decarboxylase: KOX_11105.
4) S-Adenosylmethioninamine + Putrescine => Spermidine. S-Adenosylmethioninamine + Putrescine <=> 5'-Methylthioadenosine + Spermidine (R01920, EC 2.5.1.16). Catalysed by spermidine synthase: KOX_11110.

## Reaction sequence 4
1) L-Glutamate => L-Glutamyl 5-phosphate. ATP + L-Glutamate <=> ADP + L-Glutamyl 5-phosphate (R00239, EC 2.7.2.11). Catalysed by glutamate 5-kinase: KOX_12060.
2) L-Glutamyl 5-phosphate => L-Glutamate 5-semialdehyde. L-Glutamate 5-semialdehyde + Orthophosphate + NADP+ <=> L-Glutamyl 5-phosphate + NADPH + H+ (R03313, EC 1.2.1.41). Catalysed by glutamate-5-semialdehyde dehydrogenase: proA (KOX_12055).
3) L-Glutamate 5-semialdehyde <=> (S)-1-Pyrroline-5-carboxylate. L-Glutamate 5-semialdehyde <=> (S)-1-Pyrroline-5-carboxylate + H2O (R03314). Non-enzymatic.
4) (S)-1-Pyrroline-5-carboxylate <=> L-Proline. L-Proline + NADP+ <=> (S)-1-Pyrroline-5-carboxylate + NADPH + H+ (R01251, EC 1.5.1.2). Catalysed by pyrroline-5-carboxylate reductase: KOX_12395, KOX_21070.

## Reaction sequence 5
1) L-Proline => (S)-1-Pyrroline-5-carboxylate. L-Proline + Quinone <=> (S)-1-Pyrroline-5-carboxylate + Hydroquinone (R01253, EC 1.5.5.2). Catalysed by RHH-type transcriptional regulator, proline utilization regulon repressor / proline dehydrogenase / delta 1-pyrroline-5-carboxylate dehydrogenase: putA (KOX_17015).
2) (S)-1-Pyrroline-5-carboxylate <=> L-Glutamate 5-semialdehyde. L-Glutamate 5-semialdehyde <=> (S)-1-Pyrroline-5-carboxylate + H2O (R03314). Non-enzymatic.
3) L-Glutamate 5-semialdehyde => L-Glutamate. L-Glutamate 5-semialdehyde + NADP+ + H2O <=> L-Glutamate + NADPH + H+ (R13148, EC 1.2.1.88). Catalysed by RHH-type transcriptional regulator, proline utilization regulon repressor / proline dehydrogenase / delta 1-pyrroline-5-carboxylate dehydrogenase: putA.

## Further reactions
  (S)-1-Pyrroline-5-carboxylate <=> L-Proline. L-Proline + NAD+ <=> (S)-1-Pyrroline-5-carboxylate + NADH + H+ (R01248, EC 1.5.1.2). Catalysed by pyrroline-5-carboxylate reductase: KOX_12395, KOX_21070.
  L-Ornithine => Putrescine. L-Ornithine <=> Putrescine + CO2 (R00670, EC 4.1.1.17). Catalysed by ornithine decarboxylase: KOX_02775.
  4-Guanidinobutanamide => 4-Guanidinobutanoate. 4-Guanidinobutanamide + H2O <=> 4-Guanidinobutanoate + Ammonia (R03180, EC 3.5.1.4). Catalysed by amidase: KOX_09850, KOX_13720, KOX_20510.
  4-Guanidinobutanoate <=> 4-Aminobutanoate. 4-Guanidinobutanoate + H2O <=> 4-Aminobutanoate + Urea (R01990, EC 3.5.3.7). Catalysed by guanidinobutyrase: KOX_00245.
  4-Aminobutyraldehyde => 4-Aminobutanoate. 4-Aminobutyraldehyde + NAD+ + H2O <=> 4-Aminobutanoate + NADH + H+ (R02549, EC 1.2.1.19). Catalysed by aminobutyraldehyde dehydrogenase: KOX_19750.
  Putrescine => N-Acetylputrescine. Acetyl-CoA + Putrescine <=> CoA + N-Acetylputrescine (R01154, EC 2.3.1.57). Catalysed by diamine N-acetyltransferase: KOX_21535.
  Putrescine => 4-Aminobutyraldehyde. Putrescine + 2-Oxoglutarate <=> 4-Aminobutyraldehyde + L-Glutamate (R01155, EC 2.6.1.82). Catalysed by putrescine aminotransferase: KOX_03220.
  Creatinine <=> Creatine. Creatinine + H2O <=> Creatine (R01884, EC 3.5.2.10). Catalysed by creatinine amidohydrolase: KOX_20850.
  Creatinine => N-Methylhydantoin. Creatinine + H2O <=> N-Methylhydantoin + Ammonia (R02922, EC 3.5.4.21). Catalysed by cytosine/creatinine deaminase: KOX_04555, KOX_14050.
  L-Glutamate 5-semialdehyde => L-Glutamate. L-Glutamate 5-semialdehyde + NAD+ + H2O <=> L-Glutamate + NADH + H+ (R00245, EC 1.2.1.88). Catalysed by RHH-type transcriptional regulator, proline utilization regulon repressor / proline dehydrogenase / delta 1-pyrroline-5-carboxylate dehydrogenase: putA.
  (S)-1-Pyrroline-5-carboxylate => L-Glutamate. (S)-1-Pyrroline-5-carboxylate + NAD+ + 2 H2O <=> L-Glutamate + NADH + H+ (R00707, EC 1.2.1.88). Catalysed by RHH-type transcriptional regulator, proline utilization regulon repressor / proline dehydrogenase / delta 1-pyrroline-5-carboxylate dehydrogenase: putA.
  L-1-Pyrroline-3-hydroxy-5-carboxylate => Hydroxyproline. Hydroxyproline + NAD+ <=> L-1-Pyrroline-3-hydroxy-5-carboxylate + NADH + H+ (R03291, EC 1.5.1.2). Catalysed by pyrroline-5-carboxylate reductase: KOX_12395, KOX_21070.
  L-1-Pyrroline-3-hydroxy-5-carboxylate => Hydroxyproline. Hydroxyproline + NADP+ <=> L-1-Pyrroline-3-hydroxy-5-carboxylate + NADPH + H+ (R03293, EC 1.5.1.2). Catalysed by pyrroline-5-carboxylate reductase: KOX_12395, KOX_21070.
  L-4-Hydroxyglutamate semialdehyde => L-erythro-4-Hydroxyglutamate. L-erythro-4-Hydroxyglutamate + NADH + H+ <=> L-4-Hydroxyglutamate semialdehyde + NAD+ + H2O (R05051, EC 1.2.1.88). Catalysed by RHH-type transcriptional regulator, proline utilization regulon repressor / proline dehydrogenase / delta 1-pyrroline-5-carboxylate dehydrogenase: putA.
  L-erythro-4-Hydroxyglutamate => (4R)-4-Hydroxy-2-oxoglutarate. L-erythro-4-Hydroxyglutamate + 2-Oxoglutarate <=> (4R)-4-Hydroxy-2-oxoglutarate + L-Glutamate (R05052, EC 2.6.1.1). Catalysed by aspartate aminotransferase: KOX_16370; aspartate aminotransferase: KOX_16095.
  L-1-Pyrroline-3-hydroxy-5-carboxylate => L-erythro-4-Hydroxyglutamate. L-1-Pyrroline-3-hydroxy-5-carboxylate + NAD+ + 2 H2O <=> L-erythro-4-Hydroxyglutamate + NADH + H+ (R04444, EC 1.2.1.88). Catalysed by RHH-type transcriptional regulator, proline utilization regulon repressor / proline dehydrogenase / delta 1-pyrroline-5-carboxylate dehydrogenase: putA.
  L-1-Pyrroline-3-hydroxy-5-carboxylate => L-erythro-4-Hydroxyglutamate. L-1-Pyrroline-3-hydroxy-5-carboxylate + NADP+ + 2 H2O <=> L-erythro-4-Hydroxyglutamate + NADPH + H+ (R04445, EC 1.2.1.88). Catalysed by RHH-type transcriptional regulator, proline utilization regulon repressor / proline dehydrogenase / delta 1-pyrroline-5-carboxylate dehydrogenase: putA.
  Peptide => L-Proline. Peptide + H2O <=> L-Proline + Peptide (R00135, EC 3.4.11.5). Catalysed by proline iminopeptidase: KOX_25315.

This pathway is Arginine and proline metabolism - Klebsiella michiganensis KCTC 1686.
KEGG pathway kox00330
Class: Metabolism > Amino acid metabolism

## Modules complete in this genome
  Polyamine biosynthesis, arginine => agmatine => putrescine => spermidine (M00133)
  GABA biosynthesis, prokaryotes, putrescine => GABA (M00136)
  Proline biosynthesis, glutamate => proline (M00015)
  Arginine succinyltransferase pathway, arginine => glutamate (M00879)
  Proline degradation, proline => glutamate (M00970)
